Porphyrin and chlorophyll metabolism in Escherichia coli (strain UM146)
Subsystem of Path2Models BMID000000142482, a genome-scale metabolic model of Escherichia coli (strain UM146). It holds 35 reactions and 43 genes.
The model assigns no subsystems; reactions are grouped by the KEGG pathway of their KEGG reaction, so a group may be only a fragment of its pathway. Arrows are two-way because the pipeline did not curate directions.

1. Bilirubin beta-diglucuronide glucuronosohydrolase (MNXR59751_i), EC 1.-.-.-, 3.2.1.31
   bis(beta-glucosyluronate)bilirubin + 2 H2O + 3 AH2 <-> 2 D-glucopyranuronate + 3 an oxidized electron acceptor + D-Urobilinogen  (intracellular)
   Genes: UM146_09070

2. protoheme IX farnesyltransferase (MNXR55622_i), EC 2.5.1.-
   H2O + heme b + Farnesyl diphosphate <-> diphosphate(3-) + ferroheme o  (intracellular)
   Genes: UM146_15220 or MetaCyc_GI9Z_3033_MONOMER

3. L-glutamate:tRNA(Glu) ligase (AMP-forming) (MNXR48752_i), EC 6.1.1.17, 6.1.1.24
   ATP + L-glutamate + tRNA(Glu) <-> diphosphate(3-) + AMP + L-glutamyl-tRNA(Glu)  (intracellular)
   Genes: UM146_04610 or MetaCyc_GI9Z_921_MONOMER

4. L-glutamate-semialdehyde: NADP+ oxidoreductase(L-glutamyl-tRNA(Glu)-forming) (MNXR48203_i), EC 1.2.1.70
   H(+) + NADPH + L-glutamyl-tRNA(Glu) <-> (S)-4-amino-5-oxopentanoic acid zwitterion + NADP(+) + tRNA(Glu)  (intracellular)
   Genes: UM146_11010 or MetaCyc_GI9Z_2183_MONOMER

5. (S)-4-Amino-5-oxopentanoate 4,5-aminomutase (MNXR2422_i), EC 5.4.3.8
   5-aminolevulinate <-> (S)-4-amino-5-oxopentanoic acid zwitterion  (intracellular)
   Genes: UM146_23585 or MetaCyc_GI9Z_4709_MONOMER

6. R05222 (MNXR356_i), EC 2.7.7.62
   H(+) + GTP + adenosylcobinamide phosphate(1-) <-> diphosphate(3-) + adenosylcobinamide-GDP  (intracellular)
   Genes: UM146_07035 or MetaCyc_GI9Z_1400_MONOMER

7. R05223 (MNXR496_i), EC 2.7.8.26
   H(+) + GMP(3-) + adenosylcobalamin <-> adenosylcobinamide-GDP + alpha-ribazole  (intracellular)
   Genes: UM146_07040 or MetaCyc_GI9Z_1401_MONOMER

8. R04594 (MNXR4671_i), EC 3.1.3.73
   alpha-ribazole + phosphate <-> alpha-ribazole 5'-phosphate(2-) + H2O  (intracellular)
   Genes: UM146_14325 or MetaCyc_GI9Z_2853_MONOMER

9. Nicotinate-nucleotide:dimethylbenzimidazole phospho-D-ribosyltransferase (MNXR3837_i), EC 2.4.2.21
   H(+) + alpha-ribazole 5'-phosphate(2-) + nicotinate <-> 5,6-dimethylbenzimidazole + nicotinate beta-D-ribonucleotide  (intracellular)
   Genes: UM146_07045 or MetaCyc_GI9Z_1402_MONOMER

10. protoheme ferro-lyase (protoporphyrin-forming) (MNXR55401_i), EC 4.99.1.1
   2 H(+) + heme b <-> Fe(2+) + Protoporphyrin  (intracellular)
   Genes: UM146_14985 or MetaCyc_GI9Z_2986_MONOMER

11. Fe(II):oxygen oxidoreductase (MNXR2250_i), EC 1.16.3.1
   4 H(+) + 4 Fe(2+) + dioxygen <-> 4 Fe(3+) + 2 H2O  (intracellular)
   Genes: UM146_07645

12. S-Adenosyl-L-methionine:uroporphyrin-III C-methyltransferase (MNXR55914_i), EC 4.99.1.4
   H(+) + 2 H(+) + siroheme <-> Fe(2+) + sirohydrochlorin  (intracellular)
   Genes: UM146_16925

13. S-Adenosyl-L-methionine:uroporphyrin-III C-methyltransferase (MNXR32398_i), EC 1.3.1.76, 2.1.1.107
   H(+) + NADH(2-) + sirohydrochlorin <-> NAD(+) + dihydrosirohydrochlorin  (intracellular)
   Genes: UM146_16925

14. S-adenosyl-L-methionine:uroporphyrin-III C-methyltransferase (MNXR32574_i), EC 2.1.1.107
   H(+) + 2 S-adenosyl-L-homocysteine + dihydrosirohydrochlorin <-> 2 S-adenosyl-L-methionine + uroporphyrinogen III(8-)  (intracellular)
   Genes: UM146_16925 or UM146_19140

15. coproporphyrinogen-III:S-adenosyl-L-methionine oxidoreductase(decarboxylating) (MNXR1273_i), EC 1.3.99.22
   2 CO(2) + 2 5'-deoxyadenosine + protoporphyrinogen(2-) + 2 L-methionine zwitterion <-> 2 S-adenosyl-L-methionine + coproporphyrinogen III(4-)  (intracellular)
   Genes: UM146_01740 or UM146_17670 or UM146_19570 or UM146_04450 or MetaCyc_GI9Z_351_MONOMER or MetaCyc_GI9Z_3530_MONOMER or MetaCyc_GI9Z_3909_MONOMER

16. S-adenosyl-L-methionine:precorrin-4 C11 methyltransferase (MNXR4113_i), EC 2.1.1.133
   H(+) + precorrin-5(8-) + S-adenosyl-L-homocysteine <-> precorrin-4(8-) + S-adenosyl-L-methionine  (intracellular)

17. Coproporphyrinogen:oxygen oxidoreductase(decarboxylating) (MNXR1272_i), EC 1.3.3.3
   2 H(+) + dioxygen + coproporphyrinogen III(4-) <-> 2 CO(2) + 2 H2O + protoporphyrinogen(2-)  (intracellular)
   Genes: UM146_04450 or UM146_01740 or UM146_17670 or UM146_19570 or MetaCyc_GI9Z_351_MONOMER or MetaCyc_GI9Z_3530_MONOMER or MetaCyc_GI9Z_3909_MONOMER or MetaCyc_GI9Z_885_MONOMER

18. Uroporphyrinogen-III carboxy-lyase (MNXR5288_i), EC 4.1.1.37
   4 H(+) + uroporphyrinogen III(8-) <-> 4 CO(2) + coproporphyrinogen III(4-)  (intracellular)
   Genes: UM146_16680 or MetaCyc_GI9Z_3334_MONOMER

19. Uroporphyrinogen I carboxy-lyase (MNXR5289_i), EC 4.1.1.37
   4 H(+) + uroporphyrinogen I <-> 4 CO(2) + coproporphyrinogen I  (intracellular)
   Genes: UM146_16680 or MetaCyc_GI9Z_3334_MONOMER

20. protoporphyrinogen IX:menaquinone oxidoreductase (MNXR61165_i), EC 1.3.5.3
   Protoporphyrin + 3 Menaquinol <-> protoporphyrinogen(2-) + 3 Menaquinone  (intracellular)
   Genes: UM146_19505

21. protoporphyrinogen-IX:oxygen oxidoreductase (MNXR56673_i), EC 1.3.3.4
   3 hydrogen peroxide + Protoporphyrin <-> protoporphyrinogen(2-) + 3 dioxygen  (intracellular)
   Genes: UM146_19505 or MetaCyc_GI9Z_3823_MONOMER or MetaCyc_GI9Z_3891_MONOMER

22. Hydroxymethylbilane hydro-lyase(cyclizing) (MNXR5287_i), EC 4.2.1.75
   H2O + uroporphyrinogen III(8-) <-> preuroporphyrinogen(8-)  (intracellular)
   Genes: UM146_19145

23. porphobilinogen:(4-[2-carboxyethyl]-3-[carboxymethyl]pyrrol-2-yl)methyltransferase (hydrolysing) (MNXR2980_i), EC 2.5.1.61, 4.2.1.24, 4.3.1.8
   H2O + 4 porphobilinogen(1-) <-> 4 NH4(+) + preuroporphyrinogen(8-)  (intracellular)
   Genes: UM146_19150

24. NADH:cob(III)alamine oxidoreductase (MNXR59111_i), EC 1.16.1.3
   H(+) + 2 H2O + NAD(+) + 2 cob(II)alamin <-> 2 H(+) + NADH(2-) + 2 hydroxocobalamin  (intracellular)
   Genes: UM146_19475

25. 5-aminolevulinate hydro-lyase (adding 5-aminolevulinate and cyclizing; porphobilinogen-forming) (MNXR4380_i), EC 4.2.1.24
   H(+) + 2 H2O + porphobilinogen(1-) <-> 2 5-aminolevulinate  (intracellular)
   Genes: UM146_15515 or MetaCyc_GI9Z_3090_MONOMER

26. ATP:cob(I)yrinic acid-a,c-diamide Cobeta-adenosyltransferase (MNXR55175_i), EC 2.5.1.17
   H(+) + ATP + Cob(I)yrinate a,c diamide <-> adenosylcob(III)yrinate a,c-diamide + triphosphate(4-)  (intracellular)
   Genes: UM146_10435

27. R05225 (MNXR36170_i), EC 6.3.5.10
   4 H(+) + 4 ADP + adenosylcobyrate + 4 L-glutamate + 4 phosphate <-> adenosylcob(III)yrinate a,c-diamide + 4 H2O + 4 ATP + 4 L-glutamine zwitterion  (intracellular)

28. R05224 (MNXR36169_i), EC 6.3.5.9
   2 H2O + 2 ATP + 2 L-glutamine zwitterion + hydrogenobyrinate <-> 2 H(+) + 2 ADP + 2 L-glutamate + 2 phosphate + hydrogenobyrinate a,c-diamide  (intracellular)

29. hydrogenobyrinic-acid-a,c-diamide:cobalt cobalt-ligase (ADP-forming) (MNXR55153_i), EC 6.6.1.2
   H2O + ATP + Co(2+) + hydrogenobyrinate a,c-diamide <-> 3 H(+) + ADP + phosphate + cob(II)yrinic acid a,c diamide(4-)  (intracellular)

30. ATP:cobinamide Cobeta-adenosyltransferase (MNXR1053_i), EC 2.5.1.17
   H(+) + cob(I)inamide + ATP <-> triphosphate(4-) + adenosylcobinamide  (intracellular)
   Genes: UM146_10435 or MetaCyc_GI9Z_2067_MONOMER

31. R05221 (MNXR495_i), EC 2.7.1.156
   H(+) + ADP + adenosylcobinamide phosphate(1-) <-> ATP + adenosylcobinamide  (intracellular)
   Genes: UM146_07035

32. R06558 (MNXR60183_i), EC 2.7.1.156
   H(+) + GTP + adenosylcobinamide <-> H(+) + GDP(2-) + adenosylcobinamide phosphate(1-)  (intracellular)
   Genes: UM146_07035

33. adenosylcobyric acid:(R)-1-aminopropan-2-yl phosphate ligase (MNXR469_i), EC 6.3.1.10
   H(+) + ADP + adenosylcobinamide phosphate(1-) + phosphate <-> (R)-1-ammoniopropan-2-yl phosphate(1-) + ATP + adenosylcobyrate  (intracellular)

34. ATP:cob(I)alamin Co-beta-adenosyltransferase (MNXR39725_i), EC 2.5.1.17
   H(+) + ATP + cob(I)alamin <-> triphosphate(4-) + adenosylcobalamin  (intracellular)
   Genes: UM146_04380 or MetaCyc_GI9Z_2067_MONOMER

35. Precorrin 8X 11,12-methylmutase (MNXR32101_i), EC 5.4.1.2
   H(+) + precorrin-8X(7-) <-> hydrogenobyrinate  (intracellular)

Genes: UM146_01740, UM146_17670, UM146_19570, UM146_04450, MetaCyc_GI9Z_351_MONOMER, MetaCyc_GI9Z_3530_MONOMER, MetaCyc_GI9Z_3909_MONOMER, UM146_19475, MetaCyc_GI9Z_885_MONOMER, UM146_09070, UM146_15220, MetaCyc_GI9Z_3033_MONOMER, UM146_14985, MetaCyc_GI9Z_2986_MONOMER, UM146_07645, UM146_16680, MetaCyc_GI9Z_3334_MONOMER, UM146_19145, UM146_16925, UM146_19140, UM146_19150, UM146_15515, MetaCyc_GI9Z_3090_MONOMER, UM146_23585, MetaCyc_GI9Z_4709_MONOMER, UM146_11010, MetaCyc_GI9Z_2183_MONOMER, UM146_04610, MetaCyc_GI9Z_921_MONOMER, UM146_10435, MetaCyc_GI9Z_2067_MONOMER, UM146_07035, UM146_04380, MetaCyc_GI9Z_1400_MONOMER, UM146_07040, MetaCyc_GI9Z_1401_MONOMER, UM146_14325, MetaCyc_GI9Z_2853_MONOMER, UM146_07045, MetaCyc_GI9Z_1402_MONOMER, UM146_19505, MetaCyc_GI9Z_3823_MONOMER, MetaCyc_GI9Z_3891_MONOMER